1496.3080.PATRIC.KEGGprot.bhi (csbl/cdifficile_diet_interactions): Galactose metabolism
Organism: an organism or community that the file does not name
13 reactions and 40 genes.
The model file names no subsystems; reactions are grouped by the subsystem or pathway that their identifiers have in BiGG, VMH, KEGG or MetaCyc, so a group may be only a fragment of its pathway.
Gene identifiers with a prefix, such as str:Sterm_3457, appear to be sequence matches in KEGG and can belong to other species.

1. Protein-N(pai)-phosphohistidine:sugar N(pai)-phosphotransferase, EC 2.7.1.69
   beta-Lactose + Protein N-pros-phosphohistidine ⇌ Lactose-6-phosphate + Protein histidine  (cytosol)
   Genes: str:Sterm_3457 or csb:CLSA_c41100 or ssch:LH95_06740 or sll:SLITO_v1c06890 or cac:CA_C2965 or erm:EYR00_14535 or san:gbs1330 or cbv:U729_2187 or sri:SELR_04240 or cia:BEN51_10670 or schr:DWB92_03165 or lalw:BTM29_10595 or str:Sterm_3458 or sez:Sez_0459 or roc:HF520_11835

2. Protein-N(pai)-phosphohistidine:sugar N(pai)-phosphotransferase, EC 2.7.1.69
   Dulcose + Protein N-pros-phosphohistidine ⇌ Galactitol 1-phosphate + Protein histidine  (cytosol)
   Genes: cdf:CD630_00430 or pdc:CDIF630_00104 or cdf:CD630_22820 or toc:Toce_1446 or cdc:CD196_2168 or cdf:CD630_10830 or cdf:CD630_00410 or cdf:CD630_23260 or cdc:CD196_2136 or cdf:CD630_22800 or cdf:CD630_23270

3. Protein-N(pai)-phosphohistidine:N-Acetyl-D-galactosamine N(pai)-phosphotransferase, EC 2.7.1.69
   N-Acetyl-beta-D-galactosamine + Protein N-pros-phosphohistidine ⇌ N-Acetyl-D-galactosamine 6-phosphate + Protein histidine  (cytosol)
   Genes: stea:C0679_02715 or arf:AR1Y2_0555

4. Stachyose Fructohydrolase, EC 3.2.1.26
   Stachyose + H2O ⇌ Manninotriose + D-Fructose  (cytosol)
   Genes: bcoh:BC6307_05690

5. Sucrose Alpha-Glucohydrolase, EC 3.2.1.10, 3.2.1.20, 3.2.1.26
   H2O + Sucrose ⇌ D-Fructose + ALPHA-D-GLUCOSE  (cytosol)
   Genes: bcoh:BC6307_05690 or cdf:CD630_04680 or bif:N288_07385

6. Raffinose Fructohydrolase, EC 3.2.1.26
   Melitose + H2O ⇌ Melibiose + D-Fructose  (cytosol)
   Genes: bcoh:BC6307_05690

7. ATP:D-tagatose-6-phosphate 1-phosphotransferase, EC 2.7.1.11, 2.7.1.144, 2.7.1.56
   D-Tagatose 6-phosphate + ATP ⇌ D-Tagatose 1,6-biphosphate + ADP + H+  (cytosol)
   Genes: cdf:CD630_34510 or cdf:CD630_33950 or pdc:CDIF630_03359 or cdf:CD630_31100

8. D-Tagatose 1,6-Bisphosphate D-Glyceraldehyde-3-Phosphate-Lyase (Glycerone-Phosphate-Forming), EC 4.1.2.40
   D-Tagatose 1,6-biphosphate ⇌ Glycerone-phosphate + Glyceraldehyde3-phosphate  (cytosol)
   Genes: lgo:JCM16774_0618 or cdf:CD630_34480 or cdf:CD630_30740

9. CTP:D-Tagatose 6-phosphate 1-phosphotransferase, EC 2.7.1.11
   CTP + D-Tagatose 6-phosphate ⇌ H+ + CDP + D-Tagatose 1,6-biphosphate  (cytosol)
   Genes: cdf:CD630_33950 or pdc:CDIF630_03359

10. ITP:D-Tagatose 6-phosphate 1-phosphotransferase, EC 2.7.1.11
   ITP + D-Tagatose 6-phosphate ⇌ H+ + IDP + D-Tagatose 1,6-biphosphate  (cytosol)
   Genes: cdf:CD630_33950 or pdc:CDIF630_03359

11. UTP:D-Tagatose 6-phosphate 1-phosphotransferase, EC 2.7.1.11
   UTP + D-Tagatose 6-phosphate ⇌ UDP + H+ + D-Tagatose 1,6-biphosphate  (cytosol)
   Genes: cdf:CD630_33950 or pdc:CDIF630_03359

12. UDPglucose:alpha-D-galactose-1-phosphate uridylyltransferase, EC 2.7.7.12
   D-Galactose 1-phosphate + UDP-glucose ⇌ UDP-galactose + Glucose-1-phosphate  (cytosol)
   Genes: cdf:CD630_13400

13. 4-epimerase, EC 5.1.3.2
   UDP-glucose ⇌ UDP-galactose  (cytosol)
   Genes: cdc:CD196_2555